Xylene degradation - Pseudomonas sp. JY-Q
KEGG pathway psjy00622
Organism: Pseudomonas sp. JY-Q (Prokaryotes > Bacteria > other Gammaproteobacteria > Pseudomonas)
Derived from the reference map by orthology, which does not show that the pathway is active here.
Class: Metabolism > Xenobiotics biodegradation and metabolism

Benzoate degradation, benzoate => catechol / methylbenzoate => methylcatechol (module M00551, complete in this genome):
1. Benzoate => (1R,6S)-1,6-Dihydroxycyclohexa-2,4-diene-1-carboxylate. Benzoate + NADH + H+ + Oxygen <=> (1R,6S)-1,6-Dihydroxycyclohexa-2,4-diene-1-carboxylate + NAD+ (R05621, EC 1.14.12.10). Catalysed by benzoate/toluate 1,2-dioxygenase subunit alpha: AA098_13765; benzoate/toluate 1,2-dioxygenase subunit beta: AA098_13770; benzoate/toluate 1,2-dioxygenase reductase component: AA098_13775.
2. (1R,6S)-1,6-Dihydroxycyclohexa-2,4-diene-1-carboxylate => Catechol. (1R,6S)-1,6-Dihydroxycyclohexa-2,4-diene-1-carboxylate + NAD+ <=> Catechol + NADH + CO2 + H+ (R00813, EC 1.3.1.25). Catalysed by dihydroxycyclohexadiene carboxylate dehydrogenase: benD (AA098_13780).
3. New starting compound: Toluate => cis-1,2-Dihydroxy-4-methylcyclohexa-3,5-diene-1-carboxylate. Toluate + Oxygen + NADH + H+ <=> cis-1,2-Dihydroxy-4-methylcyclohexa-3,5-diene-1-carboxylate + NAD+ (R05290, EC 1.14.12.-). Catalysed by benzoate/toluate 1,2-dioxygenase subunit alpha: AA098_13765; benzoate/toluate 1,2-dioxygenase subunit beta: AA098_13770; benzoate/toluate 1,2-dioxygenase reductase component: AA098_13775.
4. cis-1,2-Dihydroxy-4-methylcyclohexa-3,5-diene-1-carboxylate => 4-Methylcatechol. cis-1,2-Dihydroxy-4-methylcyclohexa-3,5-diene-1-carboxylate + NAD+ <=> 4-Methylcatechol + CO2 + NADH + H+ (R05292, EC 1.3.1.67). Catalysed by dihydroxycyclohexadiene carboxylate dehydrogenase: benD.
5. New starting compound: o-Toluate => 1,2-Dihydroxy-6-methylcyclohexa-3,5-dienecarboxylate. o-Toluate + Oxygen + NADH + H+ <=> 1,2-Dihydroxy-6-methylcyclohexa-3,5-dienecarboxylate + NAD+ (R05428, EC 1.14.12.-). Catalysed by benzoate/toluate 1,2-dioxygenase subunit alpha: AA098_13765; benzoate/toluate 1,2-dioxygenase subunit beta: AA098_13770; benzoate/toluate 1,2-dioxygenase reductase component: AA098_13775.
6. 1,2-Dihydroxy-6-methylcyclohexa-3,5-dienecarboxylate => 2,3-Dihydroxytoluene. 1,2-Dihydroxy-6-methylcyclohexa-3,5-dienecarboxylate + NAD+ <=> 2,3-Dihydroxytoluene + NADH + CO2 + H+ (R05314, EC 1.3.1.68). Catalysed by dihydroxycyclohexadiene carboxylate dehydrogenase: benD.
7. New starting compound: m-Methylbenzoate => 1,6-Dihydroxy-5-methylcyclohexa-2,4-dienecarboxylate. m-Methylbenzoate + NADH + Oxygen + H+ <=> 1,6-Dihydroxy-5-methylcyclohexa-2,4-dienecarboxylate + NAD+ (R05665, EC 1.14.12.-). Catalysed by benzoate/toluate 1,2-dioxygenase subunit alpha: AA098_13765; benzoate/toluate 1,2-dioxygenase subunit beta: AA098_13770; benzoate/toluate 1,2-dioxygenase reductase component: AA098_13775.
8. 1,6-Dihydroxy-5-methylcyclohexa-2,4-dienecarboxylate => 2,3-Dihydroxytoluene. 1,6-Dihydroxy-5-methylcyclohexa-2,4-dienecarboxylate + NAD+ <=> 2,3-Dihydroxytoluene + CO2 + NADH + H+ (R05309, EC 1.3.1.-). Catalysed by dihydroxycyclohexadiene carboxylate dehydrogenase: benD.

Further reactions:
* Toluate => cis-1,2-Dihydroxy-4-methylcyclohexa-3,5-diene-1-carboxylate. Toluate + Oxygen + NADPH + H+ <=> cis-1,2-Dihydroxy-4-methylcyclohexa-3,5-diene-1-carboxylate + NADP+ (R05291, EC 1.14.12.-). Catalysed by benzoate/toluate 1,2-dioxygenase subunit alpha: AA098_13765; benzoate/toluate 1,2-dioxygenase subunit beta: AA098_13770; benzoate/toluate 1,2-dioxygenase reductase component: AA098_13775.
* cis-1,2-Dihydroxy-4-methylcyclohexa-3,5-diene-1-carboxylate => 4-Methylcatechol. cis-1,2-Dihydroxy-4-methylcyclohexa-3,5-diene-1-carboxylate + NADP+ <=> 4-Methylcatechol + CO2 + NADPH + H+ (R05293, EC 1.3.1.67). Catalysed by dihydroxycyclohexadiene carboxylate dehydrogenase: benD.

Modules complete in this genome:
* Benzoate degradation, benzoate => catechol / methylbenzoate => methylcatechol (M00551)
